A KEGG organism pathway
Organism: Cyanobacterium stanieri (Prokaryotes > Bacteria > Cyanobacteriota > Cyanobacterium)
Projected from a reference pathway through KEGG orthologs, so not all of it need apply to this organism.

## Reaction sequence 1
Step 1: D-Fructose 6-phosphate => D-Glucosamine 6-phosphate. L-Glutamine + D-Fructose 6-phosphate <=> L-Glutamate + D-Glucosamine 6-phosphate (R00768, EC 2.6.1.16). Catalysed by glutamine---fructose-6-phosphate transaminase (isomerizing): Cyast_0355.
Step 2: D-Glucosamine 6-phosphate => alpha-D-Glucosamine 1-phosphate. alpha-D-Glucosamine 1-phosphate <=> D-Glucosamine 6-phosphate (R02060, EC 5.4.2.10). Catalysed by phosphoglucosamine mutase: Cyast_1510.
Step 3: alpha-D-Glucosamine 1-phosphate => N-Acetyl-alpha-D-glucosamine 1-phosphate. Acetyl-CoA + alpha-D-Glucosamine 1-phosphate <=> CoA + N-Acetyl-alpha-D-glucosamine 1-phosphate (R05332, EC 2.3.1.157). Catalysed by bifunctional UDP-N-acetylglucosamine pyrophosphorylase / glucosamine-1-phosphate N-acetyltransferase: Cyast_0076.
Step 4: N-Acetyl-alpha-D-glucosamine 1-phosphate => UDP-N-acetyl-alpha-D-glucosamine. UTP + N-Acetyl-alpha-D-glucosamine 1-phosphate <=> Diphosphate + UDP-N-acetyl-alpha-D-glucosamine (R00416, EC 2.7.7.23). Catalysed by bifunctional UDP-N-acetylglucosamine pyrophosphorylase / glucosamine-1-phosphate N-acetyltransferase: Cyast_0076.
Step 5: UDP-N-acetyl-alpha-D-glucosamine => UDP-N-acetyl-3-(1-carboxyvinyl)-D-glucosamine. Phosphoenolpyruvate + UDP-N-acetyl-alpha-D-glucosamine <=> UDP-N-acetyl-3-(1-carboxyvinyl)-D-glucosamine + Orthophosphate (R00660, EC 2.5.1.7). Catalysed by UDP-N-acetylglucosamine 1-carboxyvinyltransferase: Cyast_1944.
Step 6: UDP-N-acetyl-3-(1-carboxyvinyl)-D-glucosamine => UDP-N-acetylmuramate. UDP-N-acetylmuramate + NAD+ <=> UDP-N-acetyl-3-(1-carboxyvinyl)-D-glucosamine + NADH + H+ (R03191, EC 1.3.1.98). Catalysed by UDP-N-acetylmuramate dehydrogenase: Cyast_0272. Alternatively: UDP-N-acetylmuramate + NADP+ <=> UDP-N-acetyl-3-(1-carboxyvinyl)-D-glucosamine + NADPH + H+ (R03192, EC 1.3.1.98). Catalysed by UDP-N-acetylmuramate dehydrogenase: Cyast_0272.

## Reaction sequence 2
Step 1: D-Glucose 1-phosphate => dTDP-glucose. dTTP + D-Glucose 1-phosphate <=> Diphosphate + dTDP-glucose (R02328, EC 2.7.7.24). Catalysed by glucose-1-phosphate thymidylyltransferase: Cyast_2077.
Step 2: dTDP-glucose => dTDP-4-oxo-6-deoxy-D-glucose. dTDP-glucose <=> dTDP-4-oxo-6-deoxy-D-glucose + H2O (R06513, EC 4.2.1.46). Catalysed by dTDP-glucose 4,6-dehydratase: Cyast_2075.
Step 3: dTDP-4-oxo-6-deoxy-D-glucose <=> dTDP-4-dehydro-beta-L-rhamnose (R06514, EC 5.1.3.13). Catalysed by dTDP-4-dehydrorhamnose 3,5-epimerase/reductase: Cyast_2076.
Step 4: dTDP-4-dehydro-beta-L-rhamnose => dTDP-L-rhamnose. dTDP-L-rhamnose + NADP+ <=> dTDP-4-dehydro-beta-L-rhamnose + NADPH + H+ (R02777, EC 1.1.1.133). Catalysed by dTDP-4-dehydrorhamnose 3,5-epimerase/reductase: Cyast_2076.

## Reaction sequence 3
Step 1: D-Fructose 6-phosphate <=> D-Mannose 6-phosphate. D-Mannose 6-phosphate <=> D-Fructose 6-phosphate (R00772, EC 5.3.1.8). Catalysed by mannose-6-phosphate isomerase: Cyast_1406, Cyast_1794.
Step 2: D-Mannose 6-phosphate <=> D-Mannose 1-phosphate (R01818, EC 5.4.2.8). Catalysed by mannose-1-phosphate guanylyltransferase / phosphomannomutase: Cyast_1474.
Step 3: D-Mannose 1-phosphate => GDP-mannose. GTP + D-Mannose 1-phosphate <=> Diphosphate + GDP-mannose (R00885, EC 2.7.7.13). Catalysed by mannose-1-phosphate guanylyltransferase: Cyast_2628; mannose-1-phosphate guanylyltransferase: Cyast_2313; mannose-1-phosphate guanylyltransferase / phosphomannomutase: Cyast_1474.

## Reaction sequence 4 (genes listed for only part of it)
Step 1: alpha-D-Glucose => alpha-D-Glucose 6-phosphate. ATP + alpha-D-Glucose <=> ADP + alpha-D-Glucose 6-phosphate (R01786, EC 2.7.1.2). Catalysed by glucokinase: Cyast_1558.
Step 2: alpha-D-Glucose 6-phosphate => D-Glucose 1-phosphate. D-Glucose 1-phosphate <=> alpha-D-Glucose 6-phosphate (R00959, EC 5.4.2.2). Catalysed by phosphoglucomutase: Cyast_2445.
Step 3: D-Glucose 1-phosphate => UDP-glucose. Reaction R00289. No gene is listed for this step.

## Reaction sequence 5
Step 1: GDP-mannose => GDP-4-dehydro-6-deoxy-D-mannose. GDP-mannose <=> GDP-4-dehydro-6-deoxy-D-mannose + H2O (R00888, EC 4.2.1.47). Catalysed by GDPmannose 4,6-dehydratase: Cyast_1161, Cyast_1253.
Step 2: GDP-4-dehydro-6-deoxy-D-mannose => GDP-L-fucose. GDP-L-fucose + NADP+ <=> GDP-4-dehydro-6-deoxy-D-mannose + NADPH + H+ (R05692, EC 1.1.1.271). Catalysed by GDP-L-fucose synthase: Cyast_0429.

## Reaction sequence 6
Step 1: UDP-glucose => UDP-glucuronate. UDP-glucose + H2O + 2 NAD+ <=> UDP-glucuronate + 2 NADH + 2 H+ (R00286, EC 1.1.1.22). Catalysed by UDPglucose 6-dehydrogenase: Cyast_0885.
Step 2: UDP-glucuronate <=> UDP-D-galacturonate (R01385, EC 5.1.3.6). Catalysed by UDP-glucuronate 4-epimerase: Cyast_0712.

## Reaction sequence 7 (genes listed for only part of it)
Step 1: Sedoheptulose 7-phosphate => D-glycero-beta-D-manno-Heptose 7-phosphate. Reaction R05645. No gene is listed for this step.
Step 2: D-glycero-beta-D-manno-Heptose 7-phosphate => D-glycero-beta-D-manno-Heptose 1,7-bisphosphate. ATP + D-glycero-beta-D-manno-Heptose 7-phosphate <=> ADP + D-glycero-beta-D-manno-Heptose 1,7-bisphosphate (R05646, EC 2.7.1.167). Catalysed by D-glycero-beta-D-manno-heptose-7-phosphate kinase: Cyast_1379.
Step 3: D-glycero-beta-D-manno-Heptose 1,7-bisphosphate => D-glycero-beta-D-manno-Heptose 1-phosphate. D-glycero-beta-D-manno-Heptose 1,7-bisphosphate + H2O <=> D-glycero-beta-D-manno-Heptose 1-phosphate + Orthophosphate (R05647, EC 3.1.3.82). Catalysed by D-glycero-D-manno-heptose 1,7-bisphosphate phosphatase: Cyast_1189.
Step 4: D-glycero-beta-D-manno-Heptose 1-phosphate => ADP-D-glycero-beta-D-manno-heptose. ATP + D-glycero-beta-D-manno-Heptose 1-phosphate <=> Diphosphate + ADP-D-glycero-beta-D-manno-heptose (R05644, EC 2.7.7.70). Catalysed by D-glycero-beta-D-manno-heptose 1-phosphate adenylyltransferase: Cyast_2208.
Step 5: ADP-D-glycero-beta-D-manno-heptose => ADP-L-glycero-beta-D-manno-heptose. Reaction R05176. No gene is listed for this step.

## Further reactions
* D-glycero-alpha-D-manno-Heptose 1,7-bisphosphate => D-glycero-alpha-D-manno-Heptose 1-phosphate. D-glycero-alpha-D-manno-Heptose 1,7-bisphosphate + H2O <=> D-glycero-alpha-D-manno-Heptose 1-phosphate + Orthophosphate (R09771, EC 3.1.3.83). Catalysed by D-glycero-D-manno-heptose 1,7-bisphosphate phosphatase: Cyast_1189.
* 1,6-Anhydro-N-acetyl-beta-muramate => N-Acetylmuramic acid 6-phosphate. ATP + 1,6-Anhydro-N-acetyl-beta-muramate + H2O <=> ADP + N-Acetylmuramic acid 6-phosphate (R12755, EC 2.7.1.170). Catalysed by anhydro-N-acetylmuramic acid kinase: Cyast_0163.
* UDP-glucuronate => UDP-D-xylose. UDP-glucuronate <=> UDP-D-xylose + CO2 (R01384, EC 4.1.1.35). Catalysed by UDP-glucuronate decarboxylase: Cyast_0884.
* UDP-N-acetyl-alpha-D-glucosamine <=> UDP-N-acetyl-D-mannosamine (R00420, EC 5.1.3.14). Catalysed by UDP-N-acetylglucosamine 2-epimerase (non-hydrolysing): Cyast_0477.
* UDP-glucose <=> UDP-alpha-D-galactose (R00291, EC 5.1.3.2). Catalysed by UDP-glucose 4-epimerase: Cyast_0545.
* D-Glucose 1-phosphate => ADP-glucose. ATP + D-Glucose 1-phosphate <=> Diphosphate + ADP-glucose (R00948, EC 2.7.7.27). Catalysed by glucose-1-phosphate adenylyltransferase: Cyast_0104.
* alpha-D-Glucose 6-phosphate <=> D-Fructose 6-phosphate (R13199, EC 5.3.1.9). Catalysed by glucose-6-phosphate isomerase: Cyast_2738.
* UDP-glucose => UDP-6-sulfoquinovose. UDP-glucose + Sulfite <=> UDP-6-sulfoquinovose + H2O (R05775, EC 3.13.1.1). Catalysed by UDP-sulfoquinovose synthase: Cyast_1486.

Name of this pathway: Biosynthesis of nucleotide sugars - Cyanobacterium stanieri
KEGG pathway csn01250
Class: Pathway map

## Modules complete in this genome
* UDP-Glc biosynthesis, Glc => UDP-Glc (M00549)
* dTDP-L-Rha biosynthesis, Glc-1P => dTDP-L-Rha (M00793)
* UDP-GlcNAc biosynthesis, prokaryotes, Fru-6P => UDP-GlcNAc (M00909)
* UDP-MurNAc biosynthesis, Fru-6P => UDP-MurNAc (M00995)
* GDP-L-Fuc biosynthesis, GDP-Man => GDP-L-Fuc (M01016)
* UDP-GlcA/GalA biosynthesis, UDP-Glc => UDP-GlcA => UDP-GalA (M00999)
* GDP-Man biosynthesis, Fru-6P => GDP-Man (M01000)
